# Riboflavin metabolism - Chryseobacterium sp. C-71
KEGG pathway ctur00740
Organism: Chryseobacterium sp. C-71 (Prokaryotes > Bacteria > Bacteroidota > Chryseobacterium)
Derived from the reference map by orthology, which does not show that the pathway is active here.
Class: Metabolism > Metabolism of cofactors and vitamins

## Riboflavin biosynthesis, plants and bacteria, GTP => riboflavin/FMN/FAD (module M00125, partly present)
Step 1: GTP => 2,5-Diamino-6-(5-phospho-D-ribosylamino)pyrimidin-4(3H)-one. GTP + 4 H2O <=> Formate + 2,5-Diamino-6-(5-phospho-D-ribosylamino)pyrimidin-4(3H)-one + 2 Orthophosphate (R00425, EC 3.5.4.25). Catalysed by GTP cyclohydrolase II: ribA (LNP04_13920), ribA (LNP04_05475); 3,4-dihydroxy 2-butanone 4-phosphate synthase / GTP cyclohydrolase II: ribB (LNP04_07375).
Step 2: 2,5-Diamino-6-(5-phospho-D-ribosylamino)pyrimidin-4(3H)-one => 5-Amino-6-(5'-phosphoribosylamino)uracil. 2,5-Diamino-6-(5-phospho-D-ribosylamino)pyrimidin-4(3H)-one + H2O <=> 5-Amino-6-(5'-phosphoribosylamino)uracil + Ammonia (R03459, EC 3.5.4.26). Catalysed by diaminohydroxyphosphoribosylaminopyrimidine deaminase / 5-amino-6-(5-phosphoribosylamino)uracil reductase: ribD (LNP04_07170).
Step 3: 5-Amino-6-(5'-phosphoribosylamino)uracil => 5-Amino-6-(5'-phospho-D-ribitylamino)uracil. 5-Amino-6-(5'-phospho-D-ribitylamino)uracil + NADP+ <=> 5-Amino-6-(5'-phosphoribosylamino)uracil + NADPH + H+ (R03458, EC 1.1.1.193). Catalysed by diaminohydroxyphosphoribosylaminopyrimidine deaminase / 5-amino-6-(5-phosphoribosylamino)uracil reductase: ribD.
Step 4: 5-Amino-6-(5'-phospho-D-ribitylamino)uracil => 5-Amino-6-(1-D-ribitylamino)uracil. Reaction R07280. No gene is listed for this step.
Step 5: New starting compound: D-Ribulose 5-phosphate => L-3,4-Dihydroxybutan-2-one 4-phosphate. D-Ribulose 5-phosphate <=> L-3,4-Dihydroxybutan-2-one 4-phosphate + Formate (R07281, EC 4.1.99.12). Catalysed by 3,4-dihydroxy 2-butanone 4-phosphate synthase / GTP cyclohydrolase II: ribB.
Step 6: 5-Amino-6-(1-D-ribitylamino)uracil + L-3,4-Dihydroxybutan-2-one 4-phosphate => 6,7-Dimethyl-8-(D-ribityl)lumazine. 5-Amino-6-(1-D-ribitylamino)uracil + L-3,4-Dihydroxybutan-2-one 4-phosphate <=> 6,7-Dimethyl-8-(D-ribityl)lumazine + 2 H2O + Orthophosphate (R04457, EC 2.5.1.78). Catalysed by 6,7-dimethyl-8-ribityllumazine synthase: ribH (LNP04_11960).
Step 7: 6,7-Dimethyl-8-(D-ribityl)lumazine => Riboflavin. 2 6,7-Dimethyl-8-(D-ribityl)lumazine <=> Riboflavin + 5-Amino-6-(1-D-ribitylamino)uracil (R00066, EC 2.5.1.9). Catalysed by riboflavin synthase: LNP04_08930.
Step 8: Riboflavin => FMN. ATP + Riboflavin <=> ADP + FMN (R00549, EC 2.7.1.26). Catalysed by riboflavin kinase / FMN adenylyltransferase: LNP04_02760.
Step 9: FMN => FAD. ATP + FMN <=> Diphosphate + FAD (R00161, EC 2.7.7.2). Catalysed by riboflavin kinase / FMN adenylyltransferase: LNP04_02760.
